# Cardiolipin Biosynthesis CL(i-12:0/i-13:0/i-14:0/i-15:0) (SMP0051539, PW052447)

Organism: Homo sapiens
Category: Disease

## Summary
Cardiolipin (CL) is an important component of the inner mitochondrial membrane where it constitutes about 20% of the total lipid composition. It is essential for the optimal function of numerous enzymes that are involved in mitochondrial energy metabolism. (Wikipedia) Cardiolipin biosynthesis occurs mainly in the mitochondria, but there also exists an alternative synthesis route for CDP-diacylglycerol that takes place in the endoplasmic reticulum. This second route may supplement this pathway. All membrane-localized enzymes are coloured dark green in the image. First, dihydroxyacetone phosphate (or glycerone phosphate) from glycolysis is used by the cytosolic enzyme glycerol-3-phosphate dehydrogenase [NAD(+)] to synthesize sn-glycerol 3-phosphate. Second, the mitochondrial outer membrane enzyme glycerol-3-phosphate acyltransferase esterifies an acyl-group to the sn-1 position of sn-glycerol 3-phosphate to form 1-acyl-sn-glycerol 3-phosphate (lysophosphatidic acid or LPA). Third, the enzyme 1-acyl-sn-glycerol-3-phosphate acyltransferase converts LPA into phosphatidic acid (PA or 1,2-diacyl-sn-glycerol 3-phosphate) by esterifying an acyl-group to the sn-2 position of the glycerol backbone. PA is then transferred to the inner mitochondrial membrane to continue cardiolipin synthesis. Fourth, magnesium-dependent phosphatidate cytidylyltransferase catalyzes the conversion of PA into CDP-diacylglycerol. Fifth, CDP-diacylglycerol--glycerol-3-phosphate 3-phosphatidyltransferase synthesizes phosphatidylglycerophosphate (PGP). Sixth, phosphatidylglycerophosphatase and protein-tyrosine phosphatase dephosphorylates PGP to form phosphatidylglycerol (PG). Last, cardiolipin synthase catalyzes the synthesis of cardiolipin by transferring a phosphatidyl group from a second CDP-diacylglycerol to PG. It requires a divalent metal cation cofactor. Newly synthesized cardiolipins undergo remodeling, a process carried out by the enzyme tafazzin. A mutated tafazzin gene disrupts this post-synthetic remodeling and causes Barth syndrome (BTHS), an X-linked human disease (PMID: 16973164). BTHS patients seem to lack acyl specificity and consequently, many potential cardiolipin species can exist (PMID: 16226238).

## Reactions and transport
1. NADH + Dihydroxyacetone phosphate + Hydrogen Ion => NAD + Glycerol 3-phosphate; enzyme: Glycerol-3-phosphate dehydrogenase [NAD(+)], cytoplasmic (GPD1)
2. Isododecanoyl-CoA + Glycerol 3-phosphate => Coenzyme A + LPA(i-12:0/0:0); enzyme: Glycerol-3-phosphate acyltransferase 1, mitochondrial (GPAM)
3. LPA(i-12:0/0:0) + Isotridecanoyl-CoA => PA(i-12:0/i-13:0) + Coenzyme A; enzyme: 1-acyl-sn-glycerol-3-phosphate acyltransferase epsilon (AGPAT5)
4. PA(i-12:0/i-13:0) + Cytidine triphosphate => Pyrophosphate + CDP-DG(i-12:0/i-13:0); enzyme: Phosphatidate cytidylyltransferase 2 (CDS2); EC 2.7.7.41
5. CDP-DG(i-12:0/i-13:0) + Glycerol 3-phosphate => Cytidine monophosphate + PGP(i-12:0/i-13:0); enzyme: CDP-diacylglycerol--glycerol-3-phosphate 3-phosphatidyltransferase, mitochondrial (PGS1); EC 2.7.8.5
6. Water + PGP(i-12:0/i-13:0) => PG(i-12:0/i-13:0) + Phosphate; enzyme: Phosphatidylglycerophosphatase and protein-tyrosine phosphatase 1 (PTPMT1)
7. PG(i-12:0/i-13:0) + CDP-DG(i-14:0/i-15:0) => Cytidine monophosphate + CL(i-12:0/i-13:0/i-14:0/i-15:0); enzyme: Cardiolipin synthase (CRLS1)

## Linked pathways
Glycolysis via Dihydroxyacetone phosphate

## Proteins
Phosphatidate cytidylyltransferase 2 (CDS2, O95674); Cardiolipin synthase (CRLS1, Q9UJA2); CDP-diacylglycerol--glycerol-3-phosphate 3-phosphatidyltransferase, mitochondrial (PGS1, Q32NB8); Glycerol-3-phosphate acyltransferase 1, mitochondrial (GPAM, Q9HCL2); Glycerol-3-phosphate dehydrogenase [NAD(+)], cytoplasmic (GPD1, P21695); Phosphatidylglycerophosphatase and protein-tyrosine phosphatase 1 (PTPMT1, Q8WUK0); 1-acyl-sn-glycerol-3-phosphate acyltransferase epsilon (AGPAT5, Q9NUQ2)

## Metabolites
CDP-DG(i-12:0/i-13:0); CDP-DG(i-14:0/i-15:0); CL(i-12:0/i-13:0/i-14:0/i-15:0); Coenzyme A; Cytidine monophosphate; Cytidine triphosphate; Dihydroxyacetone phosphate; Glycerol 3-phosphate; Hydrogen Ion; Isododecanoyl-CoA; Isotridecanoyl-CoA; LPA(i-12:0/0:0); NAD; NADH; PA(i-12:0/i-13:0); PG(i-12:0/i-13:0); PGP(i-12:0/i-13:0); Phosphate; Pyrophosphate; Water

## References
PMID 16678169, PMID 21173190, PMID 22409430, PMID 18238778, PMID 16460752, PMID 24549054, PMID 7772607, PMID 14702039, PMID 17974005